# Phosphonate and phosphinate metabolism - Alcaligenes faecalis JQ135
KEGG pathway afq00440
Organism: Alcaligenes faecalis JQ135 (Prokaryotes > Bacteria > Betaproteobacteria > Alcaligenes)
Projected from a reference pathway through KEGG orthologs, so not all of it need apply to this organism.
Class: Metabolism > Metabolism of other amino acids

Natural products containing carbon-phosphorous bonds, so-called C-P compounds, are derivatives of phosphonate and phosphinate with substitution of alkyl group for hydrogen of phosphorus-hydrogen bonds. C-P compounds have been found in many organisms, but only protists and bacteria, mostly Actinobacteria, have biosynthetic capacity. A common reaction in the biosynthetic pathway is C-P bond forming reaction from phosphoenolpyruvate (PEP) to phosphonopyruvate (PnPy) catalyzed by PEP phosphomutase. 2-Aminoethylphosphonate (AEP) is the most abundant C-P compound in the natural world. AEP derivatives include phosphonoprotein, phosphonoglycan, and phosphonolipid. Other known C-P compounds are bioactive substances used in medicine (antibiotics) and agriculture (herbicide) such as fosfomycin, FR-33289, rhizocticin, and bialaphos.

## Reactions
- Phosphoenolpyruvate <=> 3-Phosphonopyruvate (R00661, EC 5.4.2.9). Catalysed by phosphoenolpyruvate phosphomutase: AFA_00195.
- Phosphonoacetaldehyde => Acetaldehyde. Phosphonoacetaldehyde + H2O <=> Acetaldehyde + Orthophosphate (R00747, EC 3.11.1.1). Catalysed by phosphonoacetaldehyde hydrolase: AFA_11380, AFA_15355.
- N-Monomethyl-2-aminoethylphosphonate => Phosphonoacetaldehyde. N-Monomethyl-2-aminoethylphosphonate + Oxygen + H2O <=> Phosphonoacetaldehyde + Methylamine + Hydrogen peroxide (R13384, EC 1.5.3.27). Catalysed by 2-(methylaminoethyl)phosphonate oxidase: AFA_11390.
- 2-Aminoethylphosphonate => Phosphonoacetaldehyde. 2-Aminoethylphosphonate + Oxygen + H2O <=> Phosphonoacetaldehyde + Ammonia + Hydrogen peroxide (R13389, EC 1.5.3.27). Catalysed by 2-(methylaminoethyl)phosphonate oxidase: AFA_11390.

## Compounds on the reference map, across all species
Pyruvate; Acetate; Glycine; Formate; Phosphoenolpyruvate; Acetaldehyde; D-Ribose 5-phosphate; D-Ribose 1,5-bisphosphate; Methane; 3-Phosphonopyruvate; Phosphonoacetaldehyde; 2-Aminoethylphosphonate; L-Phosphinothricin; 2-Amino-3-phosphonopropanoate; CMP-2-aminoethylphosphonate; CMP-N-trimethyl-2-aminoethylphosphonate; Diacylglyceryl-2-aminoethylphosphonate; Diacylglyceryl-N-trimethyl-2-aminoethylphosphonate; Lipophosphonoglycan; (2-Amino-1-hydroxyethyl)phosphonate; N-Monomethyl-2-aminoethylphosphonate; N-Dimethyl-2-aminoethylphosphonate; Ceramide 2-aminoethylphosphonate; Phosphonoacetate; Ciliatocholate; 1-Carboxyvinyl carboxyphosphonate; 3-(Hydrohydroxyphosphoryl)pyruvate; 2-Hydroxyethylphosphonate; Hydroxymethylphosphonate; Phosphonoformate; Bialaphos; N-Trimethyl-2-aminoethylphosphonate; Rhizocticin B; 2-Oxo-4-phosphonobutanoate; FR 900098; Formylphosphonate; Rhizocticin A; Phosphonoformyl-CMP; 2-Phosphinomethylmalate; Deamino-alpha-keto-demethylphosphinothricin; N-Acetyldemethylphosphinothricin; N-Acetyldemethylphosphinothricin tripeptide; N-Acetylbialaphos; N-Acetylphosphinothricin; Rhizocticin C; Rhizocticin D; Demethylphosphinothricin; Methylphosphonate; alpha-D-Ribose 1-methylphosphonate 5-triphosphate; alpha-D-Ribose 1-methylphosphonate 5-phosphate; alpha-D-Ribose 1,2-cyclic phosphate 5-phosphate; D-Ribose 2,5-bisphosphate; 3-Phosphinomethylmalate; 2-Acetamidoethylphosphonate; N-Ethylacetamide; (R)-2-(Phosphonomethyl)malate; (1R)-(2-Amino-1-hydroxyethyl)phosphonate

## Related pathways
- Glycolysis / Gluconeogenesis; Pentose phosphate pathway; Glycine, serine and threonine metabolism
